One subsystem of Genome-scale model of Yarrowia lipolytica W29 (yhong075-sketch/iyali26_gem), a genome-scale metabolic model of Yarrowia lipolytica: 6 reactions and 1 gene.

- H2O + leukotriene A4 <-> (5S,6S)-di-HETE in the cytoplasm. leukotriene A4 hydrolase (EC 3.3.2.10, 3.4.11.-), encoded by COBRAProtein477.
- H2O + leukotriene A4 <-> (5S,6S)-di-HETE in the nucleus. leukotriene A4 hydrolase (EC 3.3.2.10, 3.4.11.-), encoded by COBRAProtein477.
- H2O + leukotriene A4 <-> Delta(6)-trans,Delta(8)-cis-leukotriene B4 in the cytoplasm. leukotriene A4 hydrolase (EC 3.3.2.10, 3.4.11.-), encoded by COBRAProtein477.
- H2O + leukotriene A4 <-> Delta(6)-trans,Delta(8)-cis-leukotriene B4 in the nucleus. leukotriene A4 hydrolase (EC 3.3.2.10, 3.4.11.-), encoded by COBRAProtein477.
- H2O + leukotriene A4 <-> leukotriene B4 in the cytoplasm. leukotriene A4 hydrolase (EC 3.3.2.6, 3.3.2.10, 3.4.11.-), encoded by COBRAProtein477.
- H2O + leukotriene A4 <-> leukotriene B4 in the nucleus. leukotriene A4 hydrolase (EC 3.3.2.6, 3.3.2.10, 3.4.11.-), encoded by COBRAProtein477.

Subsystem: Arachidonic acid metabolism